Valine, leucine and isoleucine degradation in an organism or community that the file does not name
Subsystem of rBioNetDB (TheMEMOLab/SalmonMicrobialGenomeAtlas_SMGA), a genome-scale metabolic model of an organism or community that the file does not name. It holds 7 reactions.
The model file names no subsystems; reactions are grouped by the subsystem or pathway that their identifiers have in BiGG, VMH, KEGG or MetaCyc, so a group may be only a fragment of its pathway.

reaction | equation | compartment | EC | gene rule | PMID
3-hydroxyacyl-CoA dehydratase (3-hydroxyisobutyryl-CoA) (mitochondria) | H2O + 2-Methylprop-2-enoyl-CoA → (S)-3-Hydroxyisobutyryl-CoA | cytosol | 4.2.1.17 | - | -
3 hydroxyacyl CoA dehydrogenase  2 Methylacetoacetyl CoA | NAD+ + (S)-3-Hydroxy-2-methylbutyryl-CoA ⇌ H+ + NADH + 2-Methyl-3-acetoacetyl-CoA | cytosol | 1.1.1.178, 1.1.1.35 | - | -
2-Methylacetyl-CoA thiolase | CoA + 2-Methyl-3-acetoacetyl-CoA → Propanoyl-CoA + Acetyl-CoA | cytosol | 2.3.1.16, 2.3.1.9 | - | -
Methylcrotonoyl-CoA carboxylase | ATP C10H12N5O13P3 + Bicarbonate + 3-Methylbut-2-enoyl-CoA → H+ + ADP C10H12N5O10P2 + Phosphate + 3-Methylglutaconyl-CoA | cytosol | 6.4.1.4 | - | -
2-oxoisovalerate dehydrogenase (acylating; 4-methyl-2-oxopentaoate) | NAD+ + CoA + 4-Methyl-2-oxopentanoate ⇌ NADH + CO2 + Isovaleryl-CoA | cytosol | 1.2.1, 1.2.1.25 | - | -
2-oxoisovalerate dehydrogenase (acylating; 3-methyl-2-oxobutanoate) | NAD+ + 3-Methyl-2-oxobutanoate + CoA → NADH + CO2 + Isobutyryl-CoA | cytosol | 1.2.1.25 | - | -
2-oxoisovalerate dehydrogenase (acylating; 3-methyl-2-oxopentanoate) | NAD+ + (S)-3-Methyl-2-oxopentanoate + CoA → NADH + CO2 + 2-Methylbutanoyl-CoA | cytosol | 1.2.1, 1.2.1.25 | - | -